One subsystem of Path2Models BMID000000141245, a genome-scale metabolic model of Acidilobus saccharovorans (strain DSM 16705 / VKM B-2471 / 345-15): 25 reactions and 53 genes.
The model assigns no subsystems; reactions are grouped by the KEGG pathway of their KEGG reaction, so a group may be only a fragment of its pathway. Arrows are two-way because the pipeline did not curate directions.

reaction | equation | compartment | EC | gene rule | PMID
L-Cysteine:tRNA(Cys) ligase (AMP-forming) | H(+) + ATP + L-cysteine zwitterion + tRNA(Cys) <-> diphosphate(3-) + AMP + L-cysteinyl-tRNA(Cys) | intracellular | 6.1.1.16 | cysS or MetaCyc_GH9G_250_MONOMER | -
L-glutamate:tRNA(Glu) ligase (AMP-forming) | ATP + L-glutamate + tRNA(Glu) <-> diphosphate(3-) + AMP + L-glutamyl-tRNA(Glu) | intracellular | 6.1.1.17, 6.1.1.24 | ASAC_RS01710 or MetaCyc_GH9G_345_MONOMER | -
Glu-tRNA(Gln):L-glutamine amido-ligase(ADP-forming) | H2O + ATP + L-glutamine zwitterion + L-glutamyl-tRNA(Glu) <-> 2 H(+) + ADP + L-glutamate + Gln-tRNA(Gln) + phosphate | intracellular | 6.3.5.7 | ASAC_RS02385 or gatA or gatB or ASAC_RS03995 or gatE or gatD or MetaCyc_GH9G_485_MONOMER or MetaCyc_GH9G_486_MONOMER or MetaCyc_GH9G_821_MONOMER or MetaCyc_GH9G_1355_MONOMER or MetaCyc_GH9G_1356_MONOMER | -
L-Glutamine:tRNA(Gln) ligase (AMP-forming) | H(+) + diphosphate(3-) + AMP + Gln-tRNA(Gln) <-> ATP + L-glutamine zwitterion + tRNA(Gln) | intracellular | 6.1.1.18 | - | -
Asp-tRNA(Asn):L-glutamine amido-ligase (ADP-forming) | H2O + ATP + L-glutamine zwitterion + L-aspartyl-tRNA(Asn) <-> 2 H(+) + ADP + L-glutamate + Asn-tRNA(Asn) + phosphate | intracellular | 6.3.5.6 | ASAC_RS02385 or gatA or gatB or ASAC_RS03995 or MetaCyc_GH9G_485_MONOMER | -
L-Asparagine:tRNA(Asn) ligase (AMP-forming) | H(+) + diphosphate(3-) + AMP + Asn-tRNA(Asn) <-> L-asparagine zwitterion + ATP + tRNA(Asn) | intracellular | 6.1.1.22 | asnS or MetaCyc_GH9G_427_MONOMER | -
L-Aspartate:tRNAAsp ligase (AMP-forming) | ATP + L-aspartate(1-) + tRNA(Asn) <-> diphosphate(3-) + AMP + L-aspartyl-tRNA(Asn) | intracellular | 6.1.1.-, 6.1.1.23 | MetaCyc_GH9G_477_MONOMER | -
L-Aspartate:tRNA(Asp) ligase (AMP-forming) | ATP + L-aspartate(1-) + tRNA(Asp) <-> diphosphate(3-) + AMP + L-aspartyl-tRNA(Asn) | intracellular | 6.1.1.12, 6.1.1.23 | aspS or MetaCyc_GH9G_477_MONOMER | -
L-Isoleucine:tRNA(Ile) ligase (AMP-forming) | H(+) + diphosphate(3-) + AMP + L-isoleucyl-tRNA(Ile) <-> L-isoleucine zwitterion + ATP + tRNA(Ile) | intracellular | 6.1.1.5 | ileS or MetaCyc_GH9G_357_MONOMER | -
L-Histidine:tRNA(His) ligase (AMP-forming) | H(+) + diphosphate(3-) + AMP + L-histidyl-tRNA(His) <-> L-histidine zwitterion + ATP + tRNA(His) | intracellular | 6.1.1.21 | hisS or MetaCyc_GH9G_1532_MONOMER | -
L-Phenylalanine:tRNA(Ala) ligase (AMP-forming) | H(+) + diphosphate(3-) + AMP + L-phenylalanyl-tRNA(Phe) <-> ATP + tRNA(Phe) + L-phenylalanine | intracellular | 6.1.1.20 | pheT or pheS or MetaCyc_GH9G_349_MONOMER or MetaCyc_GH9G_350_MONOMER | -
L-Arginine:tRNA(Arg) ligase (AMP-forming) | 2 H(+) + diphosphate(3-) + AMP + Arg-tRNA(Arg) <-> ATP + L-argininium(1+) + tRNA(Arg) | intracellular | 6.1.1.19 | ASAC_RS01750 or MetaCyc_GH9G_353_MONOMER | -
glycine:tRNA(Gly) ligase (AMP-forming) | H(+) + diphosphate(3-) + AMP + glycyl-tRNA(Gly) <-> glycine + ATP + tRNA(Gly) | intracellular | 6.1.1.14 | glyS or MetaCyc_GH9G_140_MONOMER | -
L-Serine:tRNA(Ser) ligase (AMP-forming) | H(+) + diphosphate(3-) + AMP + L-seryl-tRNA(Ser) <-> ATP + L-serine + tRNA(Ser) | intracellular | 6.1.1.11 | serS or MetaCyc_GH9G_281_MONOMER | -
L-serine:tRNASec ligase (AMP-forming) | H(+) + ATP + L-serine + tRNA(Sec) <-> diphosphate(3-) + AMP + L-seryl-tRNA(Sec) | intracellular | 6.1.1.11 | serS or MetaCyc_GH9G_281_MONOMER | -
L-Methionine:tRNAMet ligase (AMP-forming) | H(+) + diphosphate(3-) + AMP + Met-tRNA(Met) <-> ATP + L-methionine zwitterion + tRNA(Met) | intracellular | 6.1.1.10 | metG or MetaCyc_GH9G_245_MONOMER | -
L-Valine:tRNAVal ligase (AMP-forming) | H(+) + diphosphate(3-) + AMP + L-valyl-tRNA(Val) <-> L-valine zwitterion + ATP + tRNA(Val) | intracellular | 6.1.1.9 | ASAC_RS01480 or MetaCyc_GH9G_299_MONOMER | -
L-Alanine:tRNA(Ala) ligase (AMP-forming) | H(+) + diphosphate(3-) + AMP + Ala-tRNA(Ala) <-> ATP + L-alanine zwitterion + tRNA(Ala) | intracellular | 6.1.1.7 | alaS or MetaCyc_GH9G_255_MONOMER | -
L-Lysine:tRNALys ligase (AMP-forming) | H(+) + ATP + L-lysinium(1+) + MNXM95609 <-> diphosphate(3-) + AMP + L-lysyl-tRNA(Lys) | intracellular | 6.1.1.6 | lysS or MetaCyc_GH9G_103_MONOMER | -
L-Leucine:tRNA(Leu) ligase (AMP-forming) | H(+) + diphosphate(3-) + AMP + Leu-tRNA(Leu) <-> L-leucine zwitterion + ATP + tRNA(Leu) | intracellular | 6.1.1.4 | leuS or MetaCyc_GH9G_1188_MONOMER | -
L-Threonine:tRNA(Thr) ligase (AMP-forming) | H(+) + diphosphate(3-) + AMP + L-threonyl-tRNA(Thr) <-> L-threonine zwitterion + ATP + tRNA(Thr) | intracellular | 6.1.1.3 | ASAC_RS01470 or ASAC_RS02735 or MetaCyc_GH9G_297_MONOMER or MetaCyc_GH9G_554_MONOMER | -
L-Tryptophan -tRNA(Trp) ligase (AMP-forming) | H(+) + diphosphate(3-) + AMP + L-tryptophyl-tRNA(Trp) <-> ATP + tRNA(Trp) + L-tryptophan zwitterion | intracellular | 6.1.1.2 | ASAC_RS02650 or MetaCyc_GH9G_537_MONOMER | -
L-Tyrosine:tRNA(Tyr) ligase (AMP-forming) | H(+) + diphosphate(3-) + AMP + L-tyrosyl-tRNA(Tyr) <-> ATP + L-tyrosine zwitterion + tRNA(Tyr) | intracellular | 6.1.1.1 | ASAC_RS06945 or MetaCyc_GH9G_1416_MONOMER | -
L-proline:tRNA(Pro) ligase (AMP-forming) | H(+) + diphosphate(3-) + AMP + L-prolyl-tRNA(Pro) <-> L-proline + ATP + tRNA(Pro) | intracellular | 6.1.1.15 | proS or MetaCyc_GH9G_409_MONOMER | -
L-Glutamate:tRNA(Gln) ligase (AMP-forming) | H(+) + ATP + tRNA(Gln) + L-glutamate <-> diphosphate(3-) + AMP + L-glutamyl-tRNA(Glu) | intracellular | 6.1.1.24 | MetaCyc_GH9G_345_MONOMER | -

Genes: ASAC_RS01710, MetaCyc_GH9G_345_MONOMER, ileS, MetaCyc_GH9G_357_MONOMER, asnS, MetaCyc_GH9G_427_MONOMER, hisS, MetaCyc_GH9G_1532_MONOMER, pheT, pheS, MetaCyc_GH9G_349_MONOMER, MetaCyc_GH9G_350_MONOMER, ASAC_RS01750, MetaCyc_GH9G_353_MONOMER, cysS, MetaCyc_GH9G_250_MONOMER, glyS, MetaCyc_GH9G_140_MONOMER, aspS, MetaCyc_GH9G_477_MONOMER, serS, MetaCyc_GH9G_281_MONOMER, metG, MetaCyc_GH9G_245_MONOMER, ASAC_RS01480, MetaCyc_GH9G_299_MONOMER, alaS, MetaCyc_GH9G_255_MONOMER, lysS, MetaCyc_GH9G_103_MONOMER, leuS, MetaCyc_GH9G_1188_MONOMER, ASAC_RS01470, ASAC_RS02735, MetaCyc_GH9G_297_MONOMER, MetaCyc_GH9G_554_MONOMER, ASAC_RS02650, MetaCyc_GH9G_537_MONOMER, ASAC_RS06945, MetaCyc_GH9G_1416_MONOMER, proS, MetaCyc_GH9G_409_MONOMER, ASAC_RS02385, gatA, gatB, ASAC_RS03995, gatE, gatD, MetaCyc_GH9G_485_MONOMER, MetaCyc_GH9G_486_MONOMER, MetaCyc_GH9G_821_MONOMER, MetaCyc_GH9G_1355_MONOMER, MetaCyc_GH9G_1356_MONOMER

Subsystem: Aminoacyl-tRNA biosynthesis